Pathway: Methane metabolism - Chlamydia pneumoniae LPCoLN
KEGG pathway clp00680
Organism: Chlamydia pneumoniae LPCoLN (Prokaryotes > Bacteria > Chlamydiota > Chlamydia)
Projected from a reference pathway through KEGG orthologs, so not all of it need apply to this organism.
Class: Metabolism > Energy metabolism

Methane is metabolized principally by methanotrophs and methanogens in the global carbon cycle. Methanotrophs consume methane as the only source of carbon, while methanogens produce methane as a metabolic byproduct. Methylotrophs, which are microorganisms that can obtain energy for growth by oxidizing one-carbon compounds, such as methanol and methane, are situated between methanotrophs and methanogens. Methanogens can obtain energy for growth by converting a limited number of substrates to methane under anaerobic conditions. Three types of methanogenic pathways are known: CO2 to methane, methanol to methane, and acetate to methane. Methanogens use 2-mercaptoethanesulfonate (CoM; coenzyme M) as the terminal methyl carrier in methanogenesis and have four enzymes for CoM biosynthesis. Coenzyme B-Coenzyme M heterodisulfide reductase (Hdr), requiring for the final reaction steps of methanogenic pathway, is divided into two types: cytoplasmic HdrABC in most methanogens and membrane-bound HdrED in Methanosarcina species. In methanotrophs and methyltrophs methane is oxidized to form formaldehyde, which is at the diverging point for further oxidation to CO2 for energy source and assimilation for biosynthesis. There are three pathways that convert formaldehyde to C2 or C3 compounds: serine pathway, ribulose monophosphate pathway, and xylulose monophosphate pathway. The first two pathways are found in prokaryotes and the third is found in yeast. As a special case of methylotrophs, various amines can be used as carbon sources in trimethylamine metabolism.

[Reactions]
- Glycine => L-Serine. 5,10-Methylenetetrahydrofolate + Glycine + H2O <=> Tetrahydrofolate + L-Serine (R00945, EC 2.1.2.1). Catalysed by glycine hydroxymethyltransferase: glyA (CPK_ORF01035).
- 2-Phospho-D-glycerate <=> Phosphoenolpyruvate. 2-Phospho-D-glycerate <=> Phosphoenolpyruvate + H2O (R00658, EC 4.2.1.11). Catalysed by enolase 1/2/3: eno (CPK_ORF00207).
- Oxaloacetate => (S)-Malate. (S)-Malate + NAD+ <=> Oxaloacetate + NADH + H+ (R00342, EC 1.1.1.37). Catalysed by malate dehydrogenase: mdh (CPK_ORF00455).
- (2R)-3-Sulfolactate => 3-Sulfopyruvate. (2R)-3-Sulfolactate + NAD+ <=> 3-Sulfopyruvate + NADH + H+ (R07136, EC 1.1.1.37). Catalysed by malate dehydrogenase: mdh.
- Glycerone phosphate <=> D-Fructose 1,6-bisphosphate. D-Fructose 1,6-bisphosphate <=> Glycerone phosphate + D-Glyceraldehyde 3-phosphate (R01068, EC 4.1.2.13). Catalysed by fructose-bisphosphate aldolase, class I: fbaB (CPK_ORF00790).
- D-Fructose 6-phosphate => D-Fructose 1,6-bisphosphate. ATP + D-Fructose 6-phosphate <=> ADP + D-Fructose 1,6-bisphosphate (R00756, EC 2.7.1.11). Catalysed by 6-phosphofructokinase 1: CPK_ORF00713.
- L-Serine => 5,10-Methylenetetrahydromethanopterin. L-Serine + 5,6,7,8-Tetrahydromethanopterin <=> 5,10-Methylenetetrahydromethanopterin + Glycine + H2O (R09099, EC 2.1.2.1). Catalysed by glycine hydroxymethyltransferase: glyA.
- 2-Phospho-D-glycerate <=> 3-Phospho-D-glycerate (R01518, EC 5.4.2.11). Catalysed by 2,3-bisphosphoglycerate-dependent phosphoglycerate mutase: gpmA (CPK_ORF00269).

[Compounds on the reference map, across all species]
CO2; Pyruvate; Acetyl-CoA; Acetate; Oxaloacetate; Glycine; Glyoxylate; Formate; L-Serine; Formaldehyde; Phosphoenolpyruvate; L-Tyrosine; D-Fructose 6-phosphate; Tetrahydrofolate; Glycerone phosphate; D-Glyceraldehyde 3-phosphate; Methanol; 5,10-Methylenetetrahydrofolate; (S)-Malate; Hydroxypyruvate; Glycerone; 3-Phospho-D-glycerate; D-Ribulose 5-phosphate; Methylamine; Acetyl phosphate; D-Xylulose 5-phosphate; CO; D-Glycerate; 2-Oxoadipate; D-Fructose 1,6-bisphosphate; Tyramine; Dimethylamine; Trimethylamine; Sulfoacetaldehyde; 2-Phospho-D-glycerate; Methanofuran; Coenzyme F420; Formylmethanofuran; O-Phospho-L-serine; S-Formylglutathione; N-Methyl-L-glutamate; Reduced coenzyme F420; Trimethylamine N-oxide; 5,6,7,8-Tetrahydromethanopterin; 5-Formyl-5,6,7,8-tetrahydromethanopterin; Methane; 3-Phosphonooxypyruvate; Coenzyme M; 2-(Methylthio)ethanesulfonate; 5,10-Methenyltetrahydromethanopterin; L-Malyl-CoA; 5,10-Methylenetetrahydromethanopterin; 5-Methyl-5,6,7,8-tetrahydromethanopterin; Coenzyme B; 5-Amino-6-(1-D-ribitylamino)uracil; Coenzyme M 7-mercaptoheptanoylthreonine-phosphate heterodisulfide; 3-Sulfopyruvate; D-arabino-Hex-3-ulose 6-phosphate; (2R)-O-Phospho-3-sulfolactate; (2R)-3-Sulfolactate; S-(Hydroxymethyl)glutathione; (R)-(Homo)2-citrate; 2-Oxopimelate; 2-Oxosuberate; 7-Oxoheptanoic acid; 7-Mercaptoheptanoic acid; 7-Mercaptoheptanoylthreonine; (-)-threo-Iso(homo)2-citrate; (R)-(Homo)3-citrate; (-)-threo-Iso(homo)3-citrate; 5-Methyl-H4SPT; Tetrahydrosarcinapterin; Coenzyme F420-3; Coenzyme F420-1; Coenzyme F420-0; 7,8-Didemethyl-8-hydroxy-5-deazariboflavin; (2S)-Lactyl-2-diphospho-5'-guanosine; (2S)-2-Phospholactate; cis-(Homo)2-aconitate; cis-(Homo)3-aconitate; gamma-Glutamyltyramine; (5-Formylfuran-3-yl)methyl phosphate; [5-(Aminomethyl)furan-3-yl]methyl phosphate; [5-(Aminomethyl)furan-3-yl]methyl diphosphate; (4-{4-[2-(gamma-L-Glutamylamino)ethyl]phenoxymethyl}furan-2-yl)methanamine; 5-Amino-5-(4-hydroxybenzyl)-6-(D-ribitylimino)-5,6-dihydrouracil; Dehydro coenzyme F420-0; Enolpyruvoyl-2-diphospho-5'-guanosine

[Related pathways]
- Glycolysis / Gluconeogenesis; Pentose phosphate pathway; Glycine, serine and threonine metabolism; Lysine biosynthesis; Glyoxylate and dicarboxylate metabolism; Other carbon fixation pathways; Riboflavin metabolism; Folate biosynthesis; Sulfur metabolism
